Transport in an organism or community that the file does not name
Subsystem of E. coli iJR904 (bioasp/meneco-pp), a genome-scale metabolic model of an organism or community that the file does not name. It holds 5 reactions.
The model file names no subsystems; reactions are grouped by the subsystem or pathway that their identifiers have in BiGG, VMH, KEGG or MetaCyc, so a group may be only a fragment of its pathway.

- Adenosine [periplasm] + H+ [periplasm] ⇌ H+ [cytosol] + Adenosine [cytosol]. ADNt2rpp, no gene assigned.
- Periplasmic protein disulfide isomerase I (reduced) [periplasm] + Ubiquinone-8 [cytosol] → Periplasmic protein disulfide isomerase I (oxidized) [periplasm] + Ubiquinol-8 [cytosol]. DsbA protein reoxidation reaction (aerobic), no gene assigned.
- Periplasmic protein disulfide isomerase I (reduced) [periplasm] + Menaquinone 8 [cytosol] → Periplasmic protein disulfide isomerase I (oxidized) [periplasm] + Menaquinol 8 [cytosol]. DsbA protein reoxidation reaction (anaerobic), no gene assigned.
- glc-D [extraorganism] → glc-D [periplasm]. GLCtexi, no gene assigned.
- H+ [periplasm] + Inosine [periplasm] ⇌ H+ [cytosol] + Inosine [cytosol]. INSt2rpp, no gene assigned.